Pathway: Microbial metabolism in diverse environments - Pseudomonas aeruginosa PAO581 (part 3 of 3)
KEGG pathway paeo01120
Organism: Pseudomonas aeruginosa PAO581 (Prokaryotes > Bacteria > other Gammaproteobacteria > Pseudomonas)
Genes are placed on KEGG's reference pathway by orthology. The organism may not use every step.

[Further reactions]
beta-D-Glucose <=> beta-D-Glucose 6-phosphate. ATP + beta-D-Glucose <=> ADP + beta-D-Glucose 6-phosphate (R01600, EC 2.7.1.2). Catalysed by glucokinase: glk (M801_3169).
alpha-D-Glucose <=> alpha-D-Glucose 6-phosphate. ATP + alpha-D-Glucose <=> ADP + alpha-D-Glucose 6-phosphate (R01786, EC 2.7.1.2). Catalysed by glucokinase: glk.
D-Glucose 1-phosphate <=> alpha-D-Glucose 6-phosphate (R00959, EC 5.4.2.2). Catalysed by phosphomannomutase / phosphoglucomutase: algC (M801_5367).
Butanoyl-CoA <=> Crotonoyl-CoA. Butanoyl-CoA + NAD+ <=> Crotonoyl-CoA + NADH + H+ (R01171, EC 1.3.1.44). Catalysed by enoyl-[acyl-carrier protein] reductase / trans-2-enoyl-CoA reductase (NAD+): M801_2920.
Butanoyl-CoA <=> Crotonoyl-CoA. Butanoyl-CoA + FAD <=> FADH2 + Crotonoyl-CoA (R01175, EC 1.3.8.1). Catalysed by butyryl-CoA dehydrogenase: M801_2490.
Benzoyl phosphate <=> Benzoate. Benzoyl phosphate + H2O <=> Benzoate + Orthophosphate (R01421, EC 3.6.1.7). Catalysed by acylphosphatase: acyP (M801_988).
Pyridoxamine <=> Pyridoxal. Pyridoxamine + H2O + Oxygen <=> Pyridoxal + Ammonia + Hydrogen peroxide (R01710, EC 1.4.3.5). Catalysed by pyridoxamine 5'-phosphate oxidase: pdxH (M801_1085).
Pyridoxine <=> Pyridoxal. Pyridoxine + Oxygen <=> Pyridoxal + Hydrogen peroxide (R01711, EC 1.4.3.5). Catalysed by pyridoxamine 5'-phosphate oxidase: pdxH.
L-Homoserine <=> O-Phospho-L-homoserine. ATP + L-Homoserine <=> ADP + O-Phospho-L-homoserine (R01771, EC 2.7.1.39). Catalysed by phosphoserine / homoserine phosphotransferase: thrH; homoserine kinase type II: thrB (M801_5547).
O-Phospho-L-homoserine <=> L-Threonine. O-Phospho-L-homoserine + H2O <=> L-Threonine + Orthophosphate (R01466, EC 4.2.3.1). Catalysed by threonine synthase: thrC (M801_3724).
L-Threonine <=> Glycine. L-Threonine <=> Glycine + Acetaldehyde (R00751, EC 4.1.2.48). Catalysed by threonine aldolase: ltaE (M801_5464), M801_930.
L-Homoserine <=> L-Aspartate 4-semialdehyde. L-Homoserine + NAD+ <=> L-Aspartate 4-semialdehyde + NADH + H+ (R01773, EC 1.1.1.3). Catalysed by homoserine dehydrogenase: M801_3725.
L-Homoserine <=> L-Aspartate 4-semialdehyde. L-Homoserine + NADP+ <=> L-Aspartate 4-semialdehyde + NADPH + H+ (R01775, EC 1.1.1.3). Catalysed by homoserine dehydrogenase: M801_3725.
L-Homoserine <=> O-Succinyl-L-homoserine. Succinyl-CoA + L-Homoserine <=> CoA + O-Succinyl-L-homoserine (R01777, EC 2.3.1.46). Catalysed by homoserine O-acetyltransferase/O-succinyltransferase: metX (M801_400).
(4R,7R)-4-Isopropenyl-7-methyl-2-oxo-oxepanone <=> (3R)-6-Hydroxy-3-isopropenyl-heptanoate. (4R,7R)-4-Isopropenyl-7-methyl-2-oxo-oxepanone + H2O <=> (3R)-6-Hydroxy-3-isopropenyl-heptanoate (R06390, EC 3.1.1.83). Catalysed by epsilon-lactone hydrolase: M801_2162.
epsilon-Caprolactone <=> 6-Hydroxyhexanoic acid. epsilon-Caprolactone + H2O <=> 6-Hydroxyhexanoic acid (R03751, EC 3.1.1.83). Catalysed by epsilon-lactone hydrolase: M801_2162.
4-Hydroxyphenylacetate <=> 3,4-Dihydroxyphenylacetate. 4-Hydroxyphenylacetate + Oxygen + NADH + H+ <=> 3,4-Dihydroxyphenylacetate + NAD+ + H2O (R02698, EC 1.14.14.9). Catalysed by 4-hydroxyphenylacetate 3-monooxygenase: hpaB (M801_4087); flavin reductase (NADH): hpaC (M801_4088).
N-Succinyl-LL-2,6-diaminoheptanedioate <=> LL-2,6-Diaminoheptanedioate. N-Succinyl-LL-2,6-diaminoheptanedioate + H2O <=> Succinate + LL-2,6-Diaminoheptanedioate (R02734, EC 3.5.1.18). Catalysed by succinyl-diaminopimelate desuccinylase: dapE (M801_1200).
LL-2,6-Diaminoheptanedioate <=> meso-2,6-Diaminoheptanedioate (R02735, EC 5.1.1.7). Catalysed by diaminopimelate epimerase: dapF (M801_5323).
meso-2,6-Diaminoheptanedioate <=> L-Lysine. meso-2,6-Diaminoheptanedioate <=> L-Lysine + CO2 (R00451, EC 4.1.1.20). Catalysed by diaminopimelate decarboxylase: lysA (M801_5322).
Vanillate <=> 3,4-Dihydroxybenzoate. Vanillate + Oxygen + NADH + H+ <=> 3,4-Dihydroxybenzoate + NAD+ + H2O + Formaldehyde (R05274, EC 1.14.13.82). Catalysed by vanillate monooxygenase: M801_4939; vanillate monooxygenase ferredoxin subunit: M801_4941.
L-Fuculose 1-phosphate <=> (S)-Lactaldehyde + Glycerone phosphate. L-Fuculose 1-phosphate <=> Glycerone phosphate + (S)-Lactaldehyde (R02262, EC 4.1.2.17). Catalysed by L-fuculose-phosphate aldolase: M801_230.
D-Fructose <=> D-Fructose 1-phosphate. Protein N(pi)-phospho-L-histidine + D-Fructose <=> Protein histidine + D-Fructose 1-phosphate (R03232, EC 2.7.1.202). Catalysed by fructose PTS system EIIBC or EIIC component: M801_3548.
2-Carboxy-2,5-dihydro-5-oxofuran-2-acetate <=> 3-Carboxy-cis,cis-muconate (R03307, EC 5.5.1.2). Catalysed by 3-carboxy-cis,cis-muconate cycloisomerase: pcaB (M801_236).
2-Carboxy-2,5-dihydro-5-oxofuran-2-acetate <=> 2-Oxo-2,3-dihydrofuran-5-acetate. 2-Carboxy-2,5-dihydro-5-oxofuran-2-acetate <=> 2-Oxo-2,3-dihydrofuran-5-acetate + CO2 (R03470, EC 4.1.1.44). Catalysed by 4-carboxymuconolactone decarboxylase: pcaC (M801_238), M801_4497.
Geranoyl-CoA <=> 3-(4-Methylpent-3-en-1-yl)pent-2-enedioyl-CoA. ATP + Geranoyl-CoA + HCO3- <=> ADP + Orthophosphate + 3-(4-Methylpent-3-en-1-yl)pent-2-enedioyl-CoA (R03494, EC 6.4.1.5). Catalysed by geranyl-CoA carboxylase alpha subunit: M801_2859; geranyl-CoA carboxylase beta subunit: M801_2856.
3-(4-Methylpent-3-en-1-yl)pent-2-enedioyl-CoA <=> 3-Hydroxy-3-(4-methylpent-3-en-1-yl)glutaryl-CoA. 3-Hydroxy-3-(4-methylpent-3-en-1-yl)glutaryl-CoA <=> 3-(4-Methylpent-3-en-1-yl)pent-2-enedioyl-CoA + H2O (R03493, EC 4.2.1.57). Catalysed by isohexenylglutaconyl-CoA hydratase: M801_2858.
3-Hydroxy-3-(4-methylpent-3-en-1-yl)glutaryl-CoA <=> 7-Methyl-3-oxo-6-octenoyl-CoA. 3-Hydroxy-3-(4-methylpent-3-en-1-yl)glutaryl-CoA <=> 7-Methyl-3-oxo-6-octenoyl-CoA + Acetate (R08090, EC 4.1.3.4). Catalysed by hydroxymethylglutaryl-CoA lyase: M801_2073.
7-Methyl-3-oxo-6-octenoyl-CoA <=> 5-Methylhex-4-enoyl-CoA + Acetyl-CoA. 7-Methyl-3-oxo-6-octenoyl-CoA + CoA <=> 5-Methylhex-4-enoyl-CoA + Acetyl-CoA (R08091, EC 2.3.1.16). Catalysed by acetyl-CoA acyltransferase: M801_2909, fadA, M801_3442.
(2E)-5-Methylhexa-2,4-dienoyl-CoA <=> 3-Hydroxy-5-methylhex-4-enoyl-CoA. (2E)-5-Methylhexa-2,4-dienoyl-CoA + H2O <=> 3-Hydroxy-5-methylhex-4-enoyl-CoA (R08093, EC 4.2.1.17). Catalysed by enoyl-CoA hydratase: M801_1673, M801_3580; 3-hydroxyacyl-CoA dehydrogenase / enoyl-CoA hydratase / 3-hydroxybutyryl-CoA epimerase: M801_1784; 3-hydroxyacyl-CoA dehydrogenase / enoyl-CoA hydratase / 3-hydroxybutyryl-CoA epimerase / enoyl-CoA isomerase: fadB.
3-Hydroxy-5-methylhex-4-enoyl-CoA <=> 5-Methyl-3-oxo-4-hexenoyl-CoA. 3-Hydroxy-5-methylhex-4-enoyl-CoA + NAD+ <=> 5-Methyl-3-oxo-4-hexenoyl-CoA + NADH + H+ (R08094, EC 1.1.1.35). Catalysed by 3-hydroxyacyl-CoA dehydrogenase / enoyl-CoA hydratase / 3-hydroxybutyryl-CoA epimerase: M801_1784; 3-hydroxyacyl-CoA dehydrogenase / enoyl-CoA hydratase / 3-hydroxybutyryl-CoA epimerase / enoyl-CoA isomerase: fadB.
5-Methyl-3-oxo-4-hexenoyl-CoA <=> 3-Methylcrotonyl-CoA. 5-Methyl-3-oxo-4-hexenoyl-CoA + CoA <=> 3-Methylcrotonyl-CoA + Acetyl-CoA (R08095, EC 2.3.1.16). Catalysed by acetyl-CoA acyltransferase: M801_2909, fadA, M801_3442.
4-Hydroxyphenylglyoxylate <=> 4-Hydroxybenzaldehyde. 4-Hydroxyphenylglyoxylate <=> 4-Hydroxybenzaldehyde + CO2 (R02672, EC 4.1.1.7). Catalysed by benzoylformate decarboxylase: mdlC (M801_4936).
Chloranil <=> Tetrachlorohydroquinone. Tetrachlorohydroquinone + NAD+ <=> Chloranil + NADH + H+ (R11585, EC 1.1.1.404). Catalysed by tetrachlorobenzoquinone reductase: M801_3486.
2-Aminoethylphosphonate <=> Phosphonoacetaldehyde. 2-Aminoethylphosphonate + Pyruvate <=> Phosphonoacetaldehyde + L-Alanine (R04152, EC 2.6.1.37). Catalysed by 2-aminoethylphosphonate-pyruvate transaminase: phnW (M801_1349).
O-Phospho-L-serine <=> 3-Phosphonooxypyruvate. O-Phospho-L-serine + 2-Oxoglutarate <=> 3-Phosphonooxypyruvate + L-Glutamate (R04173, EC 2.6.1.52). Catalysed by phosphoserine aminotransferase: serC (M801_3143).
2,3,4,5-Tetrahydrodipicolinate <=> (2S,4S)-4-Hydroxy-2,3,4,5-tetrahydrodipicolinate. 2,3,4,5-Tetrahydrodipicolinate + NAD+ + H2O <=> (2S,4S)-4-Hydroxy-2,3,4,5-tetrahydrodipicolinate + NADH + H+ (R04198, EC 1.17.1.8). Catalysed by 4-hydroxy-tetrahydrodipicolinate reductase: dapB (M801_4789).
2,3,4,5-Tetrahydrodipicolinate <=> (2S,4S)-4-Hydroxy-2,3,4,5-tetrahydrodipicolinate. 2,3,4,5-Tetrahydrodipicolinate + NADP+ + H2O <=> (2S,4S)-4-Hydroxy-2,3,4,5-tetrahydrodipicolinate + NADPH + H+ (R04199, EC 1.17.1.8). Catalysed by 4-hydroxy-tetrahydrodipicolinate reductase: dapB.
3-Chloro-cis,cis-muconate <=> Protoanemonin. 3-Chloro-cis,cis-muconate <=> Protoanemonin + Hydrochloric acid + CO2 (R05390, EC 5.5.1.1). Catalysed by muconate cycloisomerase: catB.
Protoanemonin <=> cis-Acetylacrylate. Protoanemonin + H2O <=> cis-Acetylacrylate (R05510, EC 3.1.1.45). Catalysed by carboxymethylenebutenolidase: M801_2629.
2,3,4,5-Tetrahydrodipicolinate <=> N-Succinyl-2-L-amino-6-oxoheptanedioate. Succinyl-CoA + 2,3,4,5-Tetrahydrodipicolinate + H2O <=> CoA + N-Succinyl-2-L-amino-6-oxoheptanedioate (R04365, EC 2.3.1.117). Catalysed by 2,3,4,5-tetrahydropyridine-2,6-dicarboxylate N-succinyltransferase: dapD (M801_3655).
N-Succinyl-LL-2,6-diaminoheptanedioate <=> N-Succinyl-2-L-amino-6-oxoheptanedioate. N-Succinyl-LL-2,6-diaminoheptanedioate + 2-Oxoglutarate <=> N-Succinyl-2-L-amino-6-oxoheptanedioate + L-Glutamate (R04475, EC 2.6.1.17). Catalysed by acetylornithine/N-succinyldiaminopimelate aminotransferase: M801_543; N-succinyldiaminopimelate aminotransferase: dapC (M801_3648).
cis-4-Carboxymethylenebut-2-en-4-olide <=> 2-Maleylacetate. cis-4-Carboxymethylenebut-2-en-4-olide + H2O <=> 2-Maleylacetate (R03893, EC 3.1.1.45). Catalysed by carboxymethylenebutenolidase: M801_2629.
Ethanol <=> Acetaldehyde. Ethanol + 2 Ferricytochrome c <=> 2 Ferrocytochrome c + Acetaldehyde + 2 H+ (R05198, EC 1.1.2.8). Catalysed by alcohol dehydrogenase (cytochrome c): exaA (M801_2044).
2-Chloroethanol <=> Chloroacetaldehyde. 2-Chloroethanol + 2 Ferricytochrome c <=> Chloroacetaldehyde + 2 Ferrocytochrome c + 2 H+ (R05285, EC 1.1.2.8). Catalysed by alcohol dehydrogenase (cytochrome c): exaA.
Chloroacetaldehyde <=> Chloroacetic acid. Chloroacetaldehyde + NAD+ + H2O <=> Chloroacetic acid + NADH + H+ (R05286, EC 1.2.1.3). Catalysed by aldehyde dehydrogenase (NAD+): M801_4934.
Chloroacetic acid <=> Glycolate. Chloroacetic acid + H2O <=> Glycolate + Hydrochloric acid (R05287, EC 3.8.1.2, 3.8.1.3). Catalysed by 2-haloacid dehalogenase: dehII (M801_837); haloacetate dehalogenase: M801_2150.
4-Methylmuconolactone <=> 3-Methyl-cis,cis-hexadienedioate (R05300, EC 5.5.1.1). Catalysed by muconate cycloisomerase: catB.
trans-3-Chloro-2-propene-1-ol <=> trans-3-Chloroallyl aldehyde. trans-3-Chloro-2-propene-1-ol + NAD+ <=> trans-3-Chloroallyl aldehyde + NADH + H+ (R05233, EC 1.1.1.1). Catalysed by S-(hydroxymethyl)glutathione dehydrogenase / alcohol dehydrogenase: M801_3618; alcohol dehydrogenase, propanol-preferring: M801_5478.
trans-3-Chloroallyl aldehyde <=> trans-3-Chloroacrylic acid. trans-3-Chloroallyl aldehyde + H2O <=> trans-3-Chloroacrylic acid + 2 H+ (R05237, EC 1.2.1.3). Catalysed by aldehyde dehydrogenase (NAD+): M801_4934.
cis-3-Chloro-2-propene-1-ol <=> cis-3-Chloroallyl aldehyde. cis-3-Chloro-2-propene-1-ol + NAD+ <=> cis-3-Chloroallyl aldehyde + NADH + H+ (R05234, EC 1.1.1.1). Catalysed by S-(hydroxymethyl)glutathione dehydrogenase / alcohol dehydrogenase: M801_3618; alcohol dehydrogenase, propanol-preferring: M801_5478.
cis-3-Chloroallyl aldehyde <=> cis-3-Chloroacrylic acid. cis-3-Chloroallyl aldehyde + H2O <=> cis-3-Chloroacrylic acid + 2 H+ (R05238, EC 1.2.1.3). Catalysed by aldehyde dehydrogenase (NAD+): M801_4934.
Phenylacetaldehyde <=> Phenylacetic acid. Phenylacetaldehyde + NAD+ + H2O <=> Phenylacetic acid + NADH + H+ (R02536, EC 1.2.1.39). Catalysed by phenylacetaldehyde dehydrogenase: M801_4069.
Benzoylacetyl-CoA <=> Benzoyl-CoA. Benzoylacetyl-CoA + CoA <=> Benzoyl-CoA + Acetyl-CoA (R05506, EC 2.3.1.16). Catalysed by acetyl-CoA acyltransferase: M801_2909, fadA, M801_3442.
4-Chlorocatechol <=> 3-Chloro-cis,cis-muconate. 4-Chlorocatechol + Oxygen <=> 3-Chloro-cis,cis-muconate (R04258, EC 1.13.11.1). Catalysed by catechol 1,2-dioxygenase: catA.
cis-2-Chloro-4-carboxymethylenebut-2-en-1,4-olide <=> 2-Chloromaleylacetate. cis-2-Chloro-4-carboxymethylenebut-2-en-1,4-olide + H2O <=> 2-Chloromaleylacetate (R05511, EC 3.1.1.45). Catalysed by carboxymethylenebutenolidase: M801_2629.
trans-4-Carboxymethylenebut-2-en-4-olide <=> 2-Maleylacetate. trans-4-Carboxymethylenebut-2-en-4-olide + H2O <=> 2-Maleylacetate (R06838, EC 3.1.1.45). Catalysed by carboxymethylenebutenolidase: M801_2629.
(4S,7R)-4-Isopropenyl-7-methyl-2-oxo-oxepanone <=> (3S)-6-Hydroxy-3-isopropenyl-heptanoate. (4S,7R)-4-Isopropenyl-7-methyl-2-oxo-oxepanone + H2O <=> (3S)-6-Hydroxy-3-isopropenyl-heptanoate (R06392, EC 3.1.1.83). Catalysed by epsilon-lactone hydrolase: M801_2162.
2,5-Dichloro-carboxymethylenebut-2-en-4-olide <=> 2,5-Dichloro-4-oxohex-2-enedioate. 2,5-Dichloro-carboxymethylenebut-2-en-4-olide + H2O <=> 2,5-Dichloro-4-oxohex-2-enedioate (R06835, EC 3.1.1.45). Catalysed by carboxymethylenebutenolidase: M801_2629.
4-Hydroxyphenacyl alcohol <=> 4-Hydroxybenzoate. 4-Hydroxyphenacyl alcohol + Oxygen <=> 4-Hydroxybenzoate + Formate (R01305, EC 1.13.11.41). Catalysed by 2,4'-dihydroxyacetophenone dioxygenase: M801_4091.
1-Hydroxymethylnaphthalene <=> 1-Naphthaldehyde. 1-Hydroxymethylnaphthalene + NAD+ <=> 1-Naphthaldehyde + NADH + H+ (R06917, EC 1.1.1.1). Catalysed by S-(hydroxymethyl)glutathione dehydrogenase / alcohol dehydrogenase: M801_3618; alcohol dehydrogenase, propanol-preferring: M801_5478.
(2-Naphthyl)methanol <=> 2-Naphthaldehyde. (2-Naphthyl)methanol + NAD+ <=> 2-Naphthaldehyde + NADH + H+ (R06927, EC 1.1.1.1). Catalysed by S-(hydroxymethyl)glutathione dehydrogenase / alcohol dehydrogenase: M801_3618; alcohol dehydrogenase, propanol-preferring: M801_5478.
2-Phenylacetamide <=> Phenylacetic acid. 2-Phenylacetamide + H2O <=> Phenylacetic acid + Ammonia (R02540, EC 3.5.1.4). Catalysed by amidase: M801_208, amiE, M801_4161, M801_4350, M801_724.
alpha-Oxo-benzeneacetic acid <=> Benzaldehyde. alpha-Oxo-benzeneacetic acid <=> Benzaldehyde + CO2 (R01764, EC 4.1.1.7). Catalysed by benzoylformate decarboxylase: mdlC.
Thiobenzamide <=> Thiobenzamide S-oxide. Thiobenzamide + Oxygen + NADPH + H+ <=> Thiobenzamide S-oxide + NADP+ + H2O (R07836, EC 1.14.13.-). Catalysed by monooxygenase: ethA (M801_1246).
Thiobenzamide S-oxide <=> Thiobenzamide S,S-dioxide. Thiobenzamide S-oxide + NADPH + H+ + Oxygen <=> Thiobenzamide S,S-dioxide + NADP+ + H2O (R07837, EC 1.14.13.-). Catalysed by monooxygenase: ethA.
Benzamide <=> Benzoate. Benzamide + H2O <=> Benzoate + Ammonia (R05590, EC 3.5.1.4). Catalysed by amidase: M801_208, amiE, M801_4161, M801_4350, M801_724.
Trinitrotoluene <=> 4-Hydroxylamino-2,6-dinitrotoluene. Trinitrotoluene + 2 NADPH + 2 H+ <=> 4-Hydroxylamino-2,6-dinitrotoluene + 2 NADP+ + H2O (R08014, EC 1.-.-.-). Catalysed by N-ethylmaleimide reductase: M801_1373, morB (M801_2900).
Trinitrotoluene <=> 4-Hydroxylamino-2,6-dinitrotoluene. Trinitrotoluene + 2 NADH + 2 H+ <=> 4-Hydroxylamino-2,6-dinitrotoluene + 2 NAD+ + H2O (R08017, EC 1.-.-.-). Catalysed by N-ethylmaleimide reductase: M801_1373, morB.
Trinitrotoluene <=> 2-Hydroxylamino-4,6-dinitrotoluene. Trinitrotoluene + 2 NADH + 2 H+ <=> 2-Hydroxylamino-4,6-dinitrotoluene + 2 NAD+ + H2O (R08042, EC 1.-.-.-). Catalysed by N-ethylmaleimide reductase: M801_1373, morB.
Links (R)-(+)-Citronellal and Citronellate. (R)-(+)-Citronellal + NAD+ + H2O <=> Citronellate + NADH + H+ (R08087, EC 1.2.1.-). Catalysed by citronellol/citronellal dehydrogenase: M801_2855; citronellol/citronellal dehydrogenase: M801_2860.
Citronellate <=> Citronellyl-CoA. Citronellate + CoA + ATP <=> Citronellyl-CoA + AMP + Diphosphate (R08088, EC 6.2.1.-). Catalysed by citronellyl-CoA synthetase: M801_2861.
Citronellyl-CoA <=> Geranoyl-CoA. Citronellyl-CoA + Acceptor <=> Geranoyl-CoA + Reduced acceptor (R08089, EC 1.3.99.-). Catalysed by citronellyl-CoA dehydrogenase: M801_2857.
Links (S)-(-)-Citronellal and Citronellate. (S)-(-)-Citronellal + NAD+ + H2O <=> Citronellate + NADH + H+ (R08096, EC 1.2.1.-). Catalysed by citronellol/citronellal dehydrogenase: M801_2855; citronellol/citronellal dehydrogenase: M801_2860.
2-Fluorobenzoate <=> 2-Fluorocyclohexadiene-cis,cis-1,2-diol-1-carboxylate. 2-Fluorobenzoate + NADH + H+ + Oxygen <=> 2-Fluorocyclohexadiene-cis,cis-1,2-diol-1-carboxylate + NAD+ (R08100, EC 1.14.12.10). Catalysed by benzoate/toluate 1,2-dioxygenase subunit alpha: benA; benzoate/toluate 1,2-dioxygenase subunit beta: benB; benzoate/toluate 1,2-dioxygenase reductase component: M801_2452.
2-Fluorobenzoate <=> 6-Fluorocyclohexadiene-cis,cis-1,2-diol-1-carboxylate. 2-Fluorobenzoate + NADH + H+ + Oxygen <=> 6-Fluorocyclohexadiene-cis,cis-1,2-diol-1-carboxylate + NAD+ (R08101, EC 1.14.12.10). Catalysed by benzoate/toluate 1,2-dioxygenase subunit alpha: benA; benzoate/toluate 1,2-dioxygenase subunit beta: benB; benzoate/toluate 1,2-dioxygenase reductase component: M801_2452.
3-Fluorocatechol <=> 2-Fluoro-cis,cis-muconate. 3-Fluorocatechol + Oxygen <=> 2-Fluoro-cis,cis-muconate (R08114, EC 1.13.11.1). Catalysed by catechol 1,2-dioxygenase: catA.
5-Fluoromuconolactone <=> 2-Maleylacetate. 5-Fluoromuconolactone + H2O <=> 2-Maleylacetate + Hydrofluoric acid (R08120, EC 3.1.1.45). Catalysed by carboxymethylenebutenolidase: M801_2629.
4-Fluorocatechol <=> 3-Fluoro-cis,cis-muconate. 4-Fluorocatechol + Oxygen <=> 3-Fluoro-cis,cis-muconate (R08115, EC 1.13.11.1). Catalysed by catechol 1,2-dioxygenase: catA.
3-Fluoro-cis,cis-muconate <=> 4-Fluoromuconolactone (R08116, EC 5.5.1.1). Catalysed by muconate cycloisomerase: catB.
4-Fluoromuconolactone <=> 2-Maleylacetate. 4-Fluoromuconolactone + H2O <=> 2-Maleylacetate + Hydrofluoric acid (R08121, EC 3.1.1.45). Catalysed by carboxymethylenebutenolidase: M801_2629.
3-Fluorobenzoate <=> 3-Fluorocyclohexadiene-cis,cis-1,2-diol-1-carboxylate. 3-Fluorobenzoate + NADH + Oxygen + H+ <=> 3-Fluorocyclohexadiene-cis,cis-1,2-diol-1-carboxylate + NAD+ (R08108, EC 1.14.12.10). Catalysed by benzoate/toluate 1,2-dioxygenase subunit alpha: benA; benzoate/toluate 1,2-dioxygenase subunit beta: benB; benzoate/toluate 1,2-dioxygenase reductase component: M801_2452.
3-Fluorocyclohexadiene-cis,cis-1,2-diol-1-carboxylate <=> 3-Fluorocatechol. 3-Fluorocyclohexadiene-cis,cis-1,2-diol-1-carboxylate + NAD+ <=> 3-Fluorocatechol + NADH + CO2 + H+ (R08111, EC 1.3.1.25). Catalysed by dihydroxycyclohexadiene carboxylate dehydrogenase: M801_2451.
3-Fluorobenzoate <=> 5-Fluorocyclohexadiene-cis,cis-1,2-diol-1-carboxylate. 3-Fluorobenzoate + NADH + H+ + Oxygen <=> 5-Fluorocyclohexadiene-cis,cis-1,2-diol-1-carboxylate + NAD+ (R08109, EC 1.14.12.10). Catalysed by benzoate/toluate 1,2-dioxygenase subunit alpha: benA; benzoate/toluate 1,2-dioxygenase subunit beta: benB; benzoate/toluate 1,2-dioxygenase reductase component: M801_2452.
5-Fluorocyclohexadiene-cis,cis-1,2-diol-1-carboxylate <=> 4-Fluorocatechol. 5-Fluorocyclohexadiene-cis,cis-1,2-diol-1-carboxylate + NAD+ <=> 4-Fluorocatechol + NADH + CO2 + H+ (R08112, EC 1.3.1.25). Catalysed by dihydroxycyclohexadiene carboxylate dehydrogenase: M801_2451.
4-Fluorobenzoate <=> 4-Fluorocyclohexadiene-cis,cis-1,2-diol-1-carboxylate. 4-Fluorobenzoate + NADH + H+ + Oxygen <=> 4-Fluorocyclohexadiene-cis,cis-1,2-diol-1-carboxylate + NAD+ (R08110, EC 1.14.12.10). Catalysed by benzoate/toluate 1,2-dioxygenase subunit alpha: benA; benzoate/toluate 1,2-dioxygenase subunit beta: benB; benzoate/toluate 1,2-dioxygenase reductase component: M801_2452.
4-Fluorocyclohexadiene-cis,cis-1,2-diol-1-carboxylate <=> 4-Fluorocatechol. 4-Fluorocyclohexadiene-cis,cis-1,2-diol-1-carboxylate + NAD+ <=> 4-Fluorocatechol + NADH + CO2 + H+ (R08113, EC 1.3.1.25). Catalysed by dihydroxycyclohexadiene carboxylate dehydrogenase: M801_2451.
Tetrachlorocatechol <=> Tetrachloro-cis,cis-muconate. Tetrachlorocatechol + Oxygen <=> Tetrachloro-cis,cis-muconate (R09134, EC 1.13.11.1). Catalysed by catechol 1,2-dioxygenase: catA.
2,3,5-Trichlorodienelactone <=> 2,3,5-Trichloromaleylacetate. 2,3,5-Trichlorodienelactone + H2O <=> 2,3,5-Trichloromaleylacetate (R09136, EC 3.1.1.45). Catalysed by carboxymethylenebutenolidase: M801_2629.
3-Chloro-2-methyldienelactone <=> 3-Chloro-2-methylmaleylacetate. 3-Chloro-2-methyldienelactone + H2O <=> 3-Chloro-2-methylmaleylacetate (R09220, EC 3.1.1.45). Catalysed by carboxymethylenebutenolidase: M801_2629.
2-Chloro-5-methyl-cis-dienelactone <=> 2-Chloro-5-methylmaleylacetate. 2-Chloro-5-methyl-cis-dienelactone + H2O <=> 2-Chloro-5-methylmaleylacetate (R09222, EC 3.1.1.45). Catalysed by carboxymethylenebutenolidase: M801_2629.
Ethanol <=> Acetaldehyde. Ethanol + Ubiquinone <=> Acetaldehyde + Ubiquinol (R09479, EC 1.1.5.5). Catalysed by alcohol dehydrogenase (quinone), cytochrome c subunit: M801_2338.
(R)-Lactate <=> Methylglyoxal. (R)-Lactate <=> Methylglyoxal + H2O (R09796, EC 4.2.1.130). Catalysed by D-lactate dehydratase / protein deglycase: hchA (M801_1175).
Links beta-Citronellol and (R)-(+)-Citronellal. beta-Citronellol + NAD+ <=> (R)-(+)-Citronellal + NADH + H+ (R10125, EC 1.1.1.-). Catalysed by citronellol/citronellal dehydrogenase: M801_2855; citronellol/citronellal dehydrogenase: M801_2860.
Links (-)-Citronellol and (S)-(-)-Citronellal. (-)-Citronellol + NAD+ <=> (S)-(-)-Citronellal + NADH + H+ (R10126, EC 1.1.1.-). Catalysed by citronellol/citronellal dehydrogenase: M801_2855; citronellol/citronellal dehydrogenase: M801_2860.
Methanesulfonic acid <=> Sulfite. Methanesulfonic acid + Reduced FMN + Oxygen <=> FMN + Sulfite + H2O + Formaldehyde (R10206, EC 1.14.14.34, 1.14.14.5). Catalysed by FMN reductase: ssuE (M801_3434); alkanesulfonate monooxygenase: M801_2543, M801_2545, ssuD (M801_3432).
3,24-Dioxocholest-4-en-26-oyl-CoA <=> 3-Oxochol-4-en-24-oyl-CoA. 3,24-Dioxocholest-4-en-26-oyl-CoA + CoA <=> 3-Oxochol-4-en-24-oyl-CoA + Propanoyl-CoA (R13467, EC 2.3.1.16). Catalysed by acetyl-CoA acyltransferase: M801_2909, fadA, M801_3442.
3,22-Dioxochol-4-en-24-oyl-CoA <=> 3-Oxopregnene-20-carboxyl-CoA. 3,22-Dioxochol-4-en-24-oyl-CoA + CoA <=> 3-Oxopregnene-20-carboxyl-CoA + Acetyl-CoA (R13471, EC 2.3.1.16). Catalysed by acetyl-CoA acyltransferase: M801_2909, fadA, M801_3442.
3-[(3aS,4S,5R,7aS)-5-Hydroxy-7a-methyl-1-oxooctahydro-1H-inden-4-yl]-3-oxopropanoyl-CoA <=> (3aS,4S,5R,7aS)-5-Hydroxy-7a-methyl-1-oxooctahydro-1H-indene-4-carboxyl-CoA + Acetyl-CoA. 3-[(3aS,4S,5R,7aS)-5-Hydroxy-7a-methyl-1-oxooctahydro-1H-inden-4-yl]-3-oxopropanoyl-CoA + CoA <=> (3aS,4S,5R,7aS)-5-Hydroxy-7a-methyl-1-oxooctahydro-1H-indene-4-carboxyl-CoA + Acetyl-CoA (R13479, EC 2.3.1.16). Catalysed by acetyl-CoA acyltransferase: M801_2909, fadA, M801_3442.
9-Carboxy-6-methyl-3,7-dioxononanoyl-CoA <=> 7-Carboxy-4-methyl-5-oxoheptanoyl-CoA. 9-Carboxy-6-methyl-3,7-dioxononanoyl-CoA + CoA <=> 7-Carboxy-4-methyl-5-oxoheptanoyl-CoA + Acetyl-CoA (R13483, EC 2.3.1.16). Catalysed by acetyl-CoA acyltransferase: M801_2909, fadA, M801_3442.
Guanidine <=> Carboxyguanidine. ATP + Guanidine + HCO3- <=> ADP + Orthophosphate + Carboxyguanidine (R13626, EC 6.3.4.26). Catalysed by urea/guanidine carboxylase: M801_507.

[Other genes on the map]
M801_1226: alpha-methylacyl-CoA racemase [K01796; EC 5.1.99.4]
fdx (M801_3800): ferredoxin, 2Fe-2S type, ISC system [K04755]
sfnG (M801_3949): dimethyl sulfone monooxygenase SfnG [K17228; EC 1.14.14.35]

[Modules complete in this genome]
Pentose phosphate pathway, non-oxidative phase, fructose-6P => ribose-5P (M00007)
Entner-Doudoroff pathway, glucose-6P => glyceraldehyde-3P + pyruvate (M00008)
Assimilatory sulfate reduction, sulfate => H2S (M00176)
Denitrification, nitrate => nitrogen (M00529)
Homoprotocatechuate degradation, homoprotocatechuate => 2-oxohept-3-enedioate (M00533)
Assimilatory nitrate reduction, nitrate => ammonia (M00531)
Benzoate degradation, benzoate => catechol / methylbenzoate => methylcatechol (M00551)
Anthranilate degradation, anthranilate => catechol (M00637)
Catechol ortho-cleavage, catechol => 3-oxoadipate (M00568)
Phosphate acetyltransferase-acetate kinase pathway, acetyl-CoA => acetate (M00579)
Methylcitrate cycle (M00982)
